A KEGG organism pathway
Organism: Aster yellows witches'-broom phytoplasma AYWB (Prokaryotes > Bacteria > Mycoplasmatota > Phytoplasma)
Derived from the reference map by orthology, which does not show that the pathway is active here.

[Reaction sequence 1 (genes listed for only part of it)]
Step 1: ADP => dADP. dADP + Thioredoxin disulfide + H2O <=> Thioredoxin + ADP (R02017, EC 1.17.4.1). Catalysed by ribonucleoside-diphosphate reductase alpha chain: nrdA (AYWB_025); ribonucleoside-diphosphate reductase beta chain: nrdF (AYWB_026).
Step 2: dADP <=> dATP. Reaction R01137. No gene is listed for this step.
Step 3: New starting compound: GDP => dGDP. dGDP + Thioredoxin disulfide + H2O <=> GDP + Thioredoxin (R02019, EC 1.17.4.1). Catalysed by ribonucleoside-diphosphate reductase alpha chain: nrdA; ribonucleoside-diphosphate reductase beta chain: nrdF.
Step 4: dGDP <=> dGTP. Reaction R01857. No gene is listed for this step.
Step 5: New starting compound: CDP => dCDP. dCDP + Thioredoxin disulfide + H2O <=> Thioredoxin + CDP (R02024, EC 1.17.4.1). Catalysed by ribonucleoside-diphosphate reductase alpha chain: nrdA; ribonucleoside-diphosphate reductase beta chain: nrdF.
Step 6: dCDP <=> dCTP. Reaction R02326. No gene is listed for this step.
Step 7: New starting compound: UDP <=> dUDP. dUDP + Thioredoxin disulfide + H2O <=> Thioredoxin + UDP (R02018, EC 1.17.4.1). Catalysed by ribonucleoside-diphosphate reductase alpha chain: nrdA; ribonucleoside-diphosphate reductase beta chain: nrdF.
Step 8: dUDP <=> dUTP. Reaction R02331. No gene is listed for this step.

[Reaction sequence 2 (genes listed for only part of it)]
Step 1: UDP <=> dUDP. Reaction R02018 (nrdA, nrdF), as in step 7 of reaction sequence 1.
Step 2: dUDP <=> dUTP. Reaction R02331. No gene is listed for this step.
Step 3: dUTP => dUMP. dUTP + H2O <=> dUMP + Diphosphate (R02100, EC 3.6.1.23). Catalysed by dUTP diphosphatase: dut (AYWB_555).
Step 4: dUMP => dTMP. dUMP + 5,10-Methylenetetrahydrofolate <=> Dihydrofolate + dTMP (R02101, EC 2.1.1.45). Catalysed by thymidylate synthase: thyA (AYWB_430).
Step 5: dTMP => dTDP. ATP + dTMP <=> ADP + dTDP (R02094, EC 2.7.4.9). Catalysed by dTMP kinase: tmk (AYWB_074), tmk (AYWB_181), tmk (AYWB_222), tmk (AYWB_282), tmk (AYWB_492).
Step 6: dTDP <=> dTTP. Reaction R02093. No gene is listed for this step.

[Reaction sequence 3 (genes listed for only part of it)]
Step 1: UMP <=> UDP. ATP + UMP <=> ADP + UDP (R00158, EC 2.7.4.22). Catalysed by uridylate kinase: pyrH (AYWB_552).
Step 2: UDP <=> UTP. Reaction R00156. No gene is listed for this step.
Step 3: UTP => CTP. ATP + UTP + Ammonia <=> ADP + Orthophosphate + CTP (R00571, EC 6.3.4.2). Catalysed by CTP synthase: pyrG (AYWB_122). Alternatively: ATP + UTP + L-Glutamine + H2O <=> ADP + Orthophosphate + CTP + L-Glutamate (R00573, EC 6.3.4.2). Catalysed by CTP synthase: pyrG.
Step 4: CTP <=> CDP. Reaction R00570. No gene is listed for this step.

[Further reactions]
- AMP <=> ADP. ATP + AMP <=> 2 ADP (R00127, EC 2.7.4.3). Catalysed by adenylate kinase: adk (AYWB_501).
- GMP <=> GDP. ATP + GMP <=> ADP + GDP (R00332, EC 2.7.4.8). Catalysed by guanylate kinase: gmk (AYWB_655).
- dGMP <=> dGDP. ATP + dGMP <=> ADP + dGDP (R02090, EC 2.7.4.8). Catalysed by guanylate kinase: gmk.
- Uridine => UMP. ATP + Uridine <=> ADP + UMP (R00964, EC 2.7.1.48). Catalysed by uridine kinase: udk (AYWB_578).
- Uridine => UMP. GTP + Uridine <=> GDP + UMP (R00968, EC 2.7.1.48). Catalysed by uridine kinase: udk.
- Cytidine => CMP. ATP + Cytidine <=> ADP + CMP (R00513, EC 2.7.1.48). Catalysed by uridine kinase: udk.
- CMP <=> CDP. ATP + CMP <=> ADP + CDP (R00512, EC 2.7.4.25). Catalysed by CMP/dCMP kinase: cmk (AYWB_482).
- Cytidine => CMP. GTP + Cytidine <=> GDP + CMP (R00517, EC 2.7.1.48). Catalysed by uridine kinase: udk.
- dUMP => dUDP. ATP + dUMP <=> ADP + dUDP (R02098, EC 2.7.4.9). Catalysed by dTMP kinase: tmk.
- Deoxyuridine => dUMP. ATP + Deoxyuridine <=> ADP + dUMP (R02099, EC 2.7.1.21). Catalysed by thymidine kinase: tdk (AYWB_605).
- dCMP <=> dCDP. ATP + dCMP <=> ADP + dCDP (R01665, EC 2.7.4.25). Catalysed by CMP/dCMP kinase: cmk.
- Thymidine => dTMP. ATP + Thymidine <=> ADP + dTMP (R01567, EC 2.7.1.21). Catalysed by thymidine kinase: tdk.
- dAMP <=> dADP. ATP + dAMP <=> ADP + dADP (R01547, EC 2.7.4.3). Catalysed by adenylate kinase: adk.

This pathway is Nucleotide metabolism - Aster yellows witches'-broom phytoplasma AYWB.
KEGG pathway ayw01232
Class: Pathway map
